A KEGG organism pathway
Organism: Enterococcus faecium T110 (Prokaryotes > Bacteria > Bacilli > Enterococcus) (part 1 of 4)
Derived from the reference map by orthology, which does not show that the pathway is active here.

Reaction sequence 1
Step 1: Acetyl-[acyl-carrier protein] + Malonyl-[acyl-carrier protein] <=> Acetoacetyl-[acp]. Acetyl-[acyl-carrier protein] + Malonyl-[acyl-carrier protein] <=> Acetoacetyl-[acp] + CO2 + Acyl-carrier protein (R04355, EC 2.3.1.179). Catalysed by 3-oxoacyl-[acyl-carrier-protein] synthase II: M395_06525.
Step 2: Acetoacetyl-[acp] <=> (3R)-3-Hydroxybutanoyl-[acyl-carrier protein]. (3R)-3-Hydroxybutanoyl-[acyl-carrier protein] + NADP+ <=> Acetoacetyl-[acp] + NADPH + H+ (R04533, EC 1.1.1.100). Catalysed by 3-oxoacyl-[acyl-carrier protein] reductase: M395_00685, M395_06520.
Step 3: (3R)-3-Hydroxybutanoyl-[acyl-carrier protein] <=> But-2-enoyl-[acyl-carrier protein]. (3R)-3-Hydroxybutanoyl-[acyl-carrier protein] <=> But-2-enoyl-[acyl-carrier protein] + H2O (R04428, EC 4.2.1.59). Catalysed by 3-hydroxyacyl-[acyl-carrier-protein] dehydratase: M395_06535, M395_07965.
Step 4: But-2-enoyl-[acyl-carrier protein] <=> Butyryl-[acp]. Butyryl-[acp] + NAD+ <=> But-2-enoyl-[acyl-carrier protein] + NADH + H+ (R04429, EC 1.3.1.9). Catalysed by enoyl-[acyl-carrier protein] reductase I: M395_07960. Alternatively: Butyryl-[acp] + NADP+ <=> But-2-enoyl-[acyl-carrier protein] + NADPH + H+ (R04430, EC 1.3.1.10). Catalysed by enoyl-[acyl-carrier protein] reductase I: M395_07960.
Step 5: Butyryl-[acp] + Malonyl-[acyl-carrier protein] <=> 3-Oxohexanoyl-[acp]. Butyryl-[acp] + Malonyl-[acyl-carrier protein] <=> 3-Oxohexanoyl-[acp] + CO2 + Acyl-carrier protein (R04952, EC 2.3.1.179). Catalysed by 3-oxoacyl-[acyl-carrier-protein] synthase II: M395_06525.
Step 6: 3-Oxohexanoyl-[acp] <=> (3R)-3-Hydroxyhexanoyl-[acyl-carrier protein]. (3R)-3-Hydroxyhexanoyl-[acyl-carrier protein] + NADP+ <=> 3-Oxohexanoyl-[acp] + NADPH + H+ (R04953, EC 1.1.1.100). Catalysed by 3-oxoacyl-[acyl-carrier protein] reductase: M395_00685, M395_06520.
Step 7: (3R)-3-Hydroxyhexanoyl-[acyl-carrier protein] <=> trans-Hex-2-enoyl-[acp]. (3R)-3-Hydroxyhexanoyl-[acyl-carrier protein] <=> trans-Hex-2-enoyl-[acp] + H2O (R04954, EC 4.2.1.59). Catalysed by 3-hydroxyacyl-[acyl-carrier-protein] dehydratase: M395_06535, M395_07965.
Step 8: trans-Hex-2-enoyl-[acp] <=> Hexanoyl-[acp]. Hexanoyl-[acp] + NAD+ <=> trans-Hex-2-enoyl-[acp] + NADH + H+ (R04955, EC 1.3.1.9). Catalysed by enoyl-[acyl-carrier protein] reductase I: M395_07960. Alternatively: Hexanoyl-[acp] + NADP+ <=> trans-Hex-2-enoyl-[acp] + NADPH + H+ (R04956, EC 1.3.1.10). Catalysed by enoyl-[acyl-carrier protein] reductase I: M395_07960.
Step 9: Hexanoyl-[acp] + Malonyl-[acyl-carrier protein] <=> 3-Oxooctanoyl-[acp]. Hexanoyl-[acp] + Malonyl-[acyl-carrier protein] <=> 3-Oxooctanoyl-[acp] + CO2 + Acyl-carrier protein (R04957, EC 2.3.1.179). Catalysed by 3-oxoacyl-[acyl-carrier-protein] synthase II: M395_06525.
Step 10: 3-Oxooctanoyl-[acp] <=> (3R)-3-Hydroxyoctanoyl-[acyl-carrier protein]. (3R)-3-Hydroxyoctanoyl-[acyl-carrier protein] + NADP+ <=> 3-Oxooctanoyl-[acp] + NADPH + H+ (R04536, EC 1.1.1.100). Catalysed by 3-oxoacyl-[acyl-carrier protein] reductase: M395_00685, M395_06520.
Step 11: (3R)-3-Hydroxyoctanoyl-[acyl-carrier protein] <=> trans-Oct-2-enoyl-[acp]. (3R)-3-Hydroxyoctanoyl-[acyl-carrier protein] <=> trans-Oct-2-enoyl-[acp] + H2O (R04537, EC 4.2.1.59). Catalysed by 3-hydroxyacyl-[acyl-carrier-protein] dehydratase: M395_06535, M395_07965.
Step 12: trans-Oct-2-enoyl-[acp] <=> Octanoyl-[acp]. Octanoyl-[acp] + NAD+ <=> trans-Oct-2-enoyl-[acp] + NADH + H+ (R04958, EC 1.3.1.9). Catalysed by enoyl-[acyl-carrier protein] reductase I: M395_07960. Alternatively: Octanoyl-[acp] + NADP+ <=> trans-Oct-2-enoyl-[acp] + NADPH + H+ (R04959, EC 1.3.1.10). Catalysed by enoyl-[acyl-carrier protein] reductase I: M395_07960.
Step 13: Octanoyl-[acp] + Malonyl-[acyl-carrier protein] <=> 3-Oxodecanoyl-[acp]. Octanoyl-[acp] + Malonyl-[acyl-carrier protein] <=> 3-Oxodecanoyl-[acp] + CO2 + Acyl-carrier protein (R04960, EC 2.3.1.179). Catalysed by 3-oxoacyl-[acyl-carrier-protein] synthase II: M395_06525.
Step 14: 3-Oxodecanoyl-[acp] <=> (3R)-3-Hydroxydecanoyl-[acyl-carrier protein]. (3R)-3-Hydroxydecanoyl-[acyl-carrier protein] + NADP+ <=> 3-Oxodecanoyl-[acp] + NADPH (R04534, EC 1.1.1.100). Catalysed by 3-oxoacyl-[acyl-carrier protein] reductase: M395_00685, M395_06520.
Step 15: (3R)-3-Hydroxydecanoyl-[acyl-carrier protein] <=> trans-Dec-2-enoyl-[acp]. (3R)-3-Hydroxydecanoyl-[acyl-carrier protein] <=> trans-Dec-2-enoyl-[acp] + H2O (R04535, EC 4.2.1.59). Catalysed by 3-hydroxyacyl-[acyl-carrier-protein] dehydratase: M395_06535, M395_07965.
Step 16: trans-Dec-2-enoyl-[acp] <=> Decanoyl-[acp]. Decanoyl-[acp] + NAD+ <=> trans-Dec-2-enoyl-[acp] + NADH + H+ (R04961, EC 1.3.1.9). Catalysed by enoyl-[acyl-carrier protein] reductase I: M395_07960. Alternatively: Decanoyl-[acp] + NADP+ <=> trans-Dec-2-enoyl-[acp] + NADPH + H+ (R04962, EC 1.3.1.10). Catalysed by enoyl-[acyl-carrier protein] reductase I: M395_07960.
Step 17: Decanoyl-[acp] + Malonyl-[acyl-carrier protein] <=> 3-Oxododecanoyl-[acp]. Decanoyl-[acp] + Malonyl-[acyl-carrier protein] <=> 3-Oxododecanoyl-[acp] + CO2 + Acyl-carrier protein (R04963, EC 2.3.1.179). Catalysed by 3-oxoacyl-[acyl-carrier-protein] synthase II: M395_06525.
Step 18: 3-Oxododecanoyl-[acp] <=> (3R)-3-Hydroxydodecanoyl-[acyl-carrier protein]. (3R)-3-Hydroxydodecanoyl-[acyl-carrier protein] + NADP+ <=> 3-Oxododecanoyl-[acp] + NADPH + H+ (R04964, EC 1.1.1.100). Catalysed by 3-oxoacyl-[acyl-carrier protein] reductase: M395_00685, M395_06520.
Step 19: (3R)-3-Hydroxydodecanoyl-[acyl-carrier protein] <=> trans-Dodec-2-enoyl-[acp]. (3R)-3-Hydroxydodecanoyl-[acyl-carrier protein] <=> trans-Dodec-2-enoyl-[acp] + H2O (R04965, EC 4.2.1.59). Catalysed by 3-hydroxyacyl-[acyl-carrier-protein] dehydratase: M395_06535, M395_07965.
Step 20: trans-Dodec-2-enoyl-[acp] <=> Dodecanoyl-[acyl-carrier protein]. Dodecanoyl-[acyl-carrier protein] + NAD+ <=> trans-Dodec-2-enoyl-[acp] + NADH + H+ (R04724, EC 1.3.1.9). Catalysed by enoyl-[acyl-carrier protein] reductase I: M395_07960. Alternatively: Dodecanoyl-[acyl-carrier protein] + NADP+ <=> trans-Dodec-2-enoyl-[acp] + NADPH + H+ (R04725, EC 1.3.1.10). Catalysed by enoyl-[acyl-carrier protein] reductase I: M395_07960.
Step 21: Dodecanoyl-[acyl-carrier protein] + Malonyl-[acyl-carrier protein] <=> 3-Oxotetradecanoyl-[acp]. Dodecanoyl-[acyl-carrier protein] + Malonyl-[acyl-carrier protein] <=> 3-Oxotetradecanoyl-[acp] + CO2 + Acyl-carrier protein (R04726, EC 2.3.1.179). Catalysed by 3-oxoacyl-[acyl-carrier-protein] synthase II: M395_06525.
Step 22: 3-Oxotetradecanoyl-[acp] <=> (3R)-3-Hydroxytetradecanoyl-[acyl-carrier protein]. (3R)-3-Hydroxytetradecanoyl-[acyl-carrier protein] + NADP+ <=> 3-Oxotetradecanoyl-[acp] + NADPH + H+ (R04566, EC 1.1.1.100). Catalysed by 3-oxoacyl-[acyl-carrier protein] reductase: M395_00685, M395_06520.
Step 23: (3R)-3-Hydroxytetradecanoyl-[acyl-carrier protein] <=> trans-Tetradec-2-enoyl-[acp]. (3R)-3-Hydroxytetradecanoyl-[acyl-carrier protein] <=> trans-Tetradec-2-enoyl-[acp] + H2O (R04568, EC 4.2.1.59). Catalysed by 3-hydroxyacyl-[acyl-carrier-protein] dehydratase: M395_06535, M395_07965.
Step 24: trans-Tetradec-2-enoyl-[acp] <=> Tetradecanoyl-[acp]. Tetradecanoyl-[acp] + NAD+ <=> trans-Tetradec-2-enoyl-[acp] + NADH + H+ (R04966, EC 1.3.1.9). Catalysed by enoyl-[acyl-carrier protein] reductase I: M395_07960. Alternatively: Tetradecanoyl-[acp] + NADP+ <=> trans-Tetradec-2-enoyl-[acp] + NADPH + H+ (R04967, EC 1.3.1.10). Catalysed by enoyl-[acyl-carrier protein] reductase I: M395_07960.
Step 25: Tetradecanoyl-[acp] + Malonyl-[acyl-carrier protein] <=> 3-Oxohexadecanoyl-[acp]. Tetradecanoyl-[acp] + Malonyl-[acyl-carrier protein] <=> 3-Oxohexadecanoyl-[acp] + CO2 + Acyl-carrier protein (R04968, EC 2.3.1.179). Catalysed by 3-oxoacyl-[acyl-carrier-protein] synthase II: M395_06525.
Step 26: 3-Oxohexadecanoyl-[acp] <=> (3R)-3-Hydroxypalmitoyl-[acyl-carrier protein]. (3R)-3-Hydroxypalmitoyl-[acyl-carrier protein] + NADP+ <=> 3-Oxohexadecanoyl-[acp] + NADPH + H+ (R04543, EC 1.1.1.100). Catalysed by 3-oxoacyl-[acyl-carrier protein] reductase: M395_00685, M395_06520.
Step 27: (3R)-3-Hydroxypalmitoyl-[acyl-carrier protein] <=> trans-Hexadec-2-enoyl-[acp]. (3R)-3-Hydroxypalmitoyl-[acyl-carrier protein] <=> trans-Hexadec-2-enoyl-[acp] + H2O (R04544, EC 4.2.1.59). Catalysed by 3-hydroxyacyl-[acyl-carrier-protein] dehydratase: M395_06535, M395_07965.
Step 28: trans-Hexadec-2-enoyl-[acp] <=> Hexadecanoyl-[acp]. Hexadecanoyl-[acp] + NAD+ <=> trans-Hexadec-2-enoyl-[acp] + NADH + H+ (R04969, EC 1.3.1.9). Catalysed by enoyl-[acyl-carrier protein] reductase I: M395_07960. Alternatively: Hexadecanoyl-[acp] + NADP+ <=> trans-Hexadec-2-enoyl-[acp] + NADPH + H+ (R04970, EC 1.3.1.10). Catalysed by enoyl-[acyl-carrier protein] reductase I: M395_07960.

Reaction sequence 2
Step 1: 5-Phospho-alpha-D-ribose 1-diphosphate + L-Glutamine <=> 5-Phosphoribosylamine. 5-Phosphoribosylamine + Diphosphate + L-Glutamate <=> L-Glutamine + 5-Phospho-alpha-D-ribose 1-diphosphate + H2O (R01072, EC 2.4.2.14). Catalysed by amidophosphoribosyltransferase: M395_07540.
Step 2: 5-Phosphoribosylamine <=> 5'-Phosphoribosylglycinamide. ATP + 5-Phosphoribosylamine + Glycine <=> ADP + Orthophosphate + 5'-Phosphoribosylglycinamide (R04144, EC 6.3.4.13). Catalysed by phosphoribosylamine---glycine ligase: M395_07560.
Step 3: 5'-Phosphoribosylglycinamide <=> 5'-Phosphoribosyl-N-formylglycinamide. 10-Formyltetrahydrofolate + 5'-Phosphoribosylglycinamide <=> Tetrahydrofolate + 5'-Phosphoribosyl-N-formylglycinamide (R04325, EC 2.1.2.2). Catalysed by phosphoribosylglycinamide formyltransferase 1: M395_07550.
Step 4: 5'-Phosphoribosyl-N-formylglycinamide <=> 2-(Formamido)-N1-(5'-phosphoribosyl)acetamidine. ATP + 5'-Phosphoribosyl-N-formylglycinamide + L-Glutamine + H2O <=> ADP + Orthophosphate + 2-(Formamido)-N1-(5'-phosphoribosyl)acetamidine + L-Glutamate (R04463, EC 6.3.5.3). Catalysed by phosphoribosylformylglycinamidine synthase subunit PurS: M395_07525; phosphoribosylformylglycinamidine synthase subunit PurQ / glutaminase: M395_07530; phosphoribosylformylglycinamidine synthase subunit PurL: M395_07535.
Step 5: 2-(Formamido)-N1-(5'-phosphoribosyl)acetamidine <=> Aminoimidazole ribotide. ATP + 2-(Formamido)-N1-(5'-phosphoribosyl)acetamidine <=> ADP + Orthophosphate + Aminoimidazole ribotide (R04208, EC 6.3.3.1). Catalysed by phosphoribosylformylglycinamidine cyclo-ligase: M395_07545.
Step 6: Aminoimidazole ribotide <=> 5-Carboxyamino-1-(5-phospho-D-ribosyl)imidazole. ATP + Aminoimidazole ribotide + HCO3- <=> ADP + Orthophosphate + 5-Carboxyamino-1-(5-phospho-D-ribosyl)imidazole (R07404, EC 6.3.4.18). Catalysed by 5-(carboxyamino)imidazole ribonucleotide synthase: M395_07505.
Step 7: 5-Carboxyamino-1-(5-phospho-D-ribosyl)imidazole <=> 1-(5-Phospho-D-ribosyl)-5-amino-4-imidazolecarboxylate (R07405, EC 5.4.99.18). Catalysed by 5-(carboxyamino)imidazole ribonucleotide mutase: M395_07500.
Step 8: 1-(5-Phospho-D-ribosyl)-5-amino-4-imidazolecarboxylate <=> 1-(5'-Phosphoribosyl)-5-amino-4-(N-succinocarboxamide)-imidazole. ATP + 1-(5-Phospho-D-ribosyl)-5-amino-4-imidazolecarboxylate + L-Aspartate <=> ADP + Orthophosphate + 1-(5'-Phosphoribosyl)-5-amino-4-(N-succinocarboxamide)-imidazole (R04591, EC 6.3.2.6). Catalysed by phosphoribosylaminoimidazole-succinocarboxamide synthase: M395_07520.
Step 9: 1-(5'-Phosphoribosyl)-5-amino-4-(N-succinocarboxamide)-imidazole <=> 1-(5'-Phosphoribosyl)-5-amino-4-imidazolecarboxamide. 1-(5'-Phosphoribosyl)-5-amino-4-(N-succinocarboxamide)-imidazole <=> Fumarate + 1-(5'-Phosphoribosyl)-5-amino-4-imidazolecarboxamide (R04559, EC 4.3.2.2). Catalysed by adenylosuccinate lyase: M395_07510.
Step 10: 1-(5'-Phosphoribosyl)-5-amino-4-imidazolecarboxamide <=> 1-(5'-Phosphoribosyl)-5-formamido-4-imidazolecarboxamide. 10-Formyltetrahydrofolate + 1-(5'-Phosphoribosyl)-5-amino-4-imidazolecarboxamide <=> Tetrahydrofolate + 1-(5'-Phosphoribosyl)-5-formamido-4-imidazolecarboxamide (R04560, EC 2.1.2.3). Catalysed by phosphoribosylaminoimidazolecarboxamide formyltransferase / IMP cyclohydrolase: purH (M395_07555).
Step 11: 1-(5'-Phosphoribosyl)-5-formamido-4-imidazolecarboxamide <=> IMP. IMP + H2O <=> 1-(5'-Phosphoribosyl)-5-formamido-4-imidazolecarboxamide (R01127, EC 3.5.4.10). Catalysed by phosphoribosylaminoimidazolecarboxamide formyltransferase / IMP cyclohydrolase: purH.

Reaction sequence 3
Step 1: alpha-D-Glucose <=> alpha-D-Glucose 6-phosphate. ATP + alpha-D-Glucose <=> ADP + alpha-D-Glucose 6-phosphate (R01786, EC 2.7.1.2). Catalysed by glucokinase: M395_05430.
Step 2: alpha-D-Glucose 6-phosphate <=> D-Fructose 6-phosphate (R13199, EC 5.3.1.9). Catalysed by glucose-6-phosphate isomerase: pgi (M395_05130).
Step 3: D-Fructose 6-phosphate <=> D-Fructose 1,6-bisphosphate. ATP + D-Fructose 6-phosphate <=> ADP + D-Fructose 1,6-bisphosphate (R00756, EC 2.7.1.11). Catalysed by 6-phosphofructokinase 1: M395_06665.
Step 4: D-Fructose 1,6-bisphosphate <=> Glycerone phosphate + D-Glyceraldehyde 3-phosphate (R01068, EC 4.1.2.13). Catalysed by fructose-bisphosphate aldolase, class II: M395_01670, M395_10075, M395_10140.
Step 5: Glycerone phosphate <=> D-Glyceraldehyde 3-phosphate. D-Glyceraldehyde 3-phosphate <=> Glycerone phosphate (R01015, EC 5.3.1.1). Catalysed by triosephosphate isomerase (TIM): M395_03800.
Step 6: D-Glyceraldehyde 3-phosphate <=> 3-Phospho-D-glyceroyl phosphate. D-Glyceraldehyde 3-phosphate + Orthophosphate + NAD+ <=> 3-Phospho-D-glyceroyl phosphate + NADH + H+ (R01061, EC 1.2.1.12). Catalysed by glyceraldehyde 3-phosphate dehydrogenase (phosphorylating): M395_03790, M395_07985.
Step 7: 3-Phospho-D-glyceroyl phosphate <=> 3-Phospho-D-glycerate. ATP + 3-Phospho-D-glycerate <=> ADP + 3-Phospho-D-glyceroyl phosphate (R01512, EC 2.7.2.3). Catalysed by phosphoglycerate kinase: M395_03795.
Step 8: 3-Phospho-D-glycerate <=> 2-Phospho-D-glycerate. 2-Phospho-D-glycerate <=> 3-Phospho-D-glycerate (R01518, EC 5.4.2.11). Catalysed by 2,3-bisphosphoglycerate-dependent phosphoglycerate mutase: M395_00250, M395_06095.
Step 9: 2-Phospho-D-glycerate <=> Phosphoenolpyruvate. 2-Phospho-D-glycerate <=> Phosphoenolpyruvate + H2O (R00658, EC 4.2.1.11). Catalysed by enolase 1/2/3: eno (M395_03805).
Step 10: Phosphoenolpyruvate <=> Pyruvate. ATP + Pyruvate <=> ADP + Phosphoenolpyruvate (R00200, EC 2.7.1.40). Catalysed by pyruvate kinase: M395_06670.

Reaction sequence 4
Step 1: ADP <=> dADP. dADP + Thioredoxin disulfide + H2O <=> Thioredoxin + ADP (R02017, EC 1.17.4.1). Catalysed by ribonucleoside-diphosphate reductase alpha chain: M395_11245; ribonucleoside-diphosphate reductase beta chain: M395_11250.
Step 2: dADP <=> dATP. ATP + dADP <=> ADP + dATP (R01137, EC 2.7.4.6). Catalysed by nucleoside-diphosphate kinase: M395_03065.
Step 3: New starting compound: GDP <=> dGDP. dGDP + Thioredoxin disulfide + H2O <=> GDP + Thioredoxin (R02019, EC 1.17.4.1). Catalysed by ribonucleoside-diphosphate reductase alpha chain: M395_11245; ribonucleoside-diphosphate reductase beta chain: M395_11250.
Step 4: dGDP <=> dGTP. ATP + dGDP <=> ADP + dGTP (R01857, EC 2.7.4.6). Catalysed by nucleoside-diphosphate kinase: M395_03065.
Step 5: New starting compound: CDP <=> dCDP. dCDP + Thioredoxin disulfide + H2O <=> Thioredoxin + CDP (R02024, EC 1.17.4.1). Catalysed by ribonucleoside-diphosphate reductase alpha chain: M395_11245; ribonucleoside-diphosphate reductase beta chain: M395_11250.
Step 6: dCDP <=> dCTP. ATP + dCDP <=> ADP + dCTP (R02326, EC 2.7.4.6). Catalysed by nucleoside-diphosphate kinase: M395_03065.
Step 7: New starting compound: UDP <=> dUDP. dUDP + Thioredoxin disulfide + H2O <=> Thioredoxin + UDP (R02018, EC 1.17.4.1). Catalysed by ribonucleoside-diphosphate reductase alpha chain: M395_11245; ribonucleoside-diphosphate reductase beta chain: M395_11250.
Step 8: dUDP <=> dUTP. ATP + dUDP <=> ADP + dUTP (R02331, EC 2.7.4.6). Catalysed by nucleoside-diphosphate kinase: M395_03065.

Reaction sequence 5
Step 1: Oxaloacetate <=> Phosphoenolpyruvate. ATP + Oxaloacetate <=> ADP + Phosphoenolpyruvate + CO2 (R00341, EC 4.1.1.49). Catalysed by phosphoenolpyruvate carboxykinase (ATP): M395_02390.
Step 2: Phosphoenolpyruvate <=> 2-Phospho-D-glycerate. Reaction R00658 (eno), as in step 9 of reaction sequence 3.
Step 3: 2-Phospho-D-glycerate <=> 3-Phospho-D-glycerate. Reaction R01518 (M395_00250, M395_06095), as in step 8 of reaction sequence 3.
Step 4: 3-Phospho-D-glycerate <=> 3-Phospho-D-glyceroyl phosphate. Reaction R01512 (M395_03795), as in step 7 of reaction sequence 3.
Step 5: 3-Phospho-D-glyceroyl phosphate <=> D-Glyceraldehyde 3-phosphate. Reaction R01061 (M395_03790, M395_07985), as in step 6 of reaction sequence 3.
Step 6: D-Glyceraldehyde 3-phosphate <=> Glycerone phosphate. Reaction R01015 (M395_03800), as in step 5 of reaction sequence 3.
Step 7: Glycerone phosphate + D-Glyceraldehyde 3-phosphate <=> D-Fructose 1,6-bisphosphate. Reaction R01068 (M395_01670, M395_10075, M395_10140), as in step 4 of reaction sequence 3.
Step 8: D-Fructose 1,6-bisphosphate <=> D-Fructose 6-phosphate. D-Fructose 1,6-bisphosphate + H2O <=> D-Fructose 6-phosphate + Orthophosphate (R00762, EC 3.1.3.11). Catalysed by fructose-1,6-bisphosphatase III: M395_03605.

Reaction sequence 6
Step 1: D-Fructose 6-phosphate <=> D-Glucosamine 6-phosphate. L-Glutamine + D-Fructose 6-phosphate <=> L-Glutamate + D-Glucosamine 6-phosphate (R00768, EC 2.6.1.16). Catalysed by glutamine---fructose-6-phosphate transaminase (isomerizing): M395_05845.
Step 2: D-Glucosamine 6-phosphate <=> alpha-D-Glucosamine 1-phosphate. alpha-D-Glucosamine 1-phosphate <=> D-Glucosamine 6-phosphate (R02060, EC 5.4.2.10). Catalysed by phosphoglucosamine mutase: glmM (M395_05825).
Step 3: alpha-D-Glucosamine 1-phosphate <=> N-Acetyl-alpha-D-glucosamine 1-phosphate. Acetyl-CoA + alpha-D-Glucosamine 1-phosphate <=> CoA + N-Acetyl-alpha-D-glucosamine 1-phosphate (R05332, EC 2.3.1.157). Catalysed by bifunctional UDP-N-acetylglucosamine pyrophosphorylase / glucosamine-1-phosphate N-acetyltransferase: glmU (M395_12350).
Step 4: N-Acetyl-alpha-D-glucosamine 1-phosphate <=> UDP-N-acetyl-alpha-D-glucosamine. UTP + N-Acetyl-alpha-D-glucosamine 1-phosphate <=> Diphosphate + UDP-N-acetyl-alpha-D-glucosamine (R00416, EC 2.7.7.23). Catalysed by bifunctional UDP-N-acetylglucosamine pyrophosphorylase / glucosamine-1-phosphate N-acetyltransferase: glmU.
Step 5: UDP-N-acetyl-alpha-D-glucosamine <=> UDP-N-acetyl-3-(1-carboxyvinyl)-D-glucosamine. Phosphoenolpyruvate + UDP-N-acetyl-alpha-D-glucosamine <=> UDP-N-acetyl-3-(1-carboxyvinyl)-D-glucosamine + Orthophosphate (R00660, EC 2.5.1.7). Catalysed by UDP-N-acetylglucosamine 1-carboxyvinyltransferase: M395_03915, M395_10135.
Step 6: UDP-N-acetyl-3-(1-carboxyvinyl)-D-glucosamine <=> UDP-N-acetylmuramate. UDP-N-acetylmuramate + NAD+ <=> UDP-N-acetyl-3-(1-carboxyvinyl)-D-glucosamine + NADH + H+ (R03191, EC 1.3.1.98). Catalysed by UDP-N-acetylmuramate dehydrogenase: murB (M395_03310). Alternatively: UDP-N-acetylmuramate + NADP+ <=> UDP-N-acetyl-3-(1-carboxyvinyl)-D-glucosamine + NADPH + H+ (R03192, EC 1.3.1.98). Catalysed by UDP-N-acetylmuramate dehydrogenase: murB.

Reaction sequence 7
Step 1: UDP <=> dUDP. Reaction R02018 (M395_11245, M395_11250), as in step 7 of reaction sequence 4.
Step 2: dUDP <=> dUTP. Reaction R02331 (M395_03065), as in step 8 of reaction sequence 4.
Step 3: dUTP <=> dUMP. dUTP + H2O <=> dUMP + Diphosphate (R02100, EC 3.6.1.23). Catalysed by dUTP diphosphatase: M395_12485.
Step 4: dUMP <=> dTMP. dUMP + 5,10-Methylenetetrahydrofolate <=> Dihydrofolate + dTMP (R02101, EC 2.1.1.45). Catalysed by thymidylate synthase: M395_07115.
Step 5: dTMP <=> dTDP. ATP + dTMP <=> ADP + dTDP (R02094, EC 2.7.4.9). Catalysed by dTMP kinase: M395_10005.
Step 6: dTDP <=> dTTP. ATP + dTDP <=> ADP + dTTP (R02093, EC 2.7.4.6). Catalysed by nucleoside-diphosphate kinase: M395_03065.

Reaction sequence 8
Step 1: IMP <=> Xanthosine 5'-phosphate. IMP + NAD+ + H2O <=> Xanthosine 5'-phosphate + NADH + H+ (R01130, EC 1.1.1.205). Catalysed by IMP dehydrogenase: M395_13070.
Step 2: Xanthosine 5'-phosphate <=> GMP. ATP + Xanthosine 5'-phosphate + Ammonia <=> AMP + Diphosphate + GMP (R01230, EC 6.3.5.2). Catalysed by GMP synthase (glutamine-hydrolysing): M395_00175. Alternatively: ATP + Xanthosine 5'-phosphate + L-Glutamine + H2O <=> AMP + Diphosphate + GMP + L-Glutamate (R01231, EC 6.3.5.2). Catalysed by GMP synthase (glutamine-hydrolysing): M395_00175.
Step 3: GMP <=> GDP. ATP + GMP <=> ADP + GDP (R00332, EC 2.7.4.8). Catalysed by guanylate kinase: M395_08570, M395_12310.
Step 4: GDP <=> GTP. ATP + GDP <=> ADP + GTP (R00330, EC 2.7.4.6). Catalysed by nucleoside-diphosphate kinase: M395_03065.

Reaction sequence 9
Step 1: UMP <=> UDP. ATP + UMP <=> ADP + UDP (R00158, EC 2.7.4.22). Catalysed by uridylate kinase: pyrH (M395_05545).
Step 2: UDP <=> UTP. ATP + UDP <=> ADP + UTP (R00156, EC 2.7.4.6). Catalysed by nucleoside-diphosphate kinase: M395_03065.
Step 3: UTP <=> CTP. ATP + UTP + Ammonia <=> ADP + Orthophosphate + CTP (R00571, EC 6.3.4.2). Catalysed by CTP synthase: pyrG (M395_10145). Alternatively: ATP + UTP + L-Glutamine + H2O <=> ADP + Orthophosphate + CTP + L-Glutamate (R00573, EC 6.3.4.2). Catalysed by CTP synthase: pyrG.
Step 4: CTP <=> CDP. ATP + CDP <=> ADP + CTP (R00570, EC 2.7.4.6). Catalysed by nucleoside-diphosphate kinase: M395_03065.

Reaction sequence 10
Step 1: beta-D-Glucose 6-phosphate <=> D-Glucono-1,5-lactone 6-phosphate. beta-D-Glucose 6-phosphate + NADP+ <=> D-Glucono-1,5-lactone 6-phosphate + NADPH + H+ (R02736, EC 1.1.1.363, 1.1.1.49). Catalysed by glucose-6-phosphate 1-dehydrogenase: M395_09375. Alternatively: beta-D-Glucose 6-phosphate + NAD+ <=> D-Glucono-1,5-lactone 6-phosphate + NADH + H+ (R10907, EC 1.1.1.363). Catalysed by glucose-6-phosphate 1-dehydrogenase: M395_09375.
Step 2: D-Glucono-1,5-lactone 6-phosphate <=> 6-Phospho-D-gluconate. D-Glucono-1,5-lactone 6-phosphate + H2O <=> 6-Phospho-D-gluconate (R02035, EC 3.1.1.31). Catalysed by 6-phosphogluconolactonase: M395_10935.
Step 3: 6-Phospho-D-gluconate <=> D-Ribulose 5-phosphate. 6-Phospho-D-gluconate + NADP+ <=> D-Ribulose 5-phosphate + CO2 + NADPH + H+ (R01528, EC 1.1.1.44). Catalysed by 6-phosphogluconate dehydrogenase: M395_06690. Alternatively: 6-Phospho-D-gluconate + NAD+ <=> D-Ribulose 5-phosphate + CO2 + NADH + H+ (R10221, EC 1.1.1.343). Catalysed by 6-phosphogluconate dehydrogenase: M395_06690.

Reaction sequence 11
Step 1: Ascorbate <=> L-Ascorbate 6-phosphate. Protein N(pi)-phospho-L-histidine + Ascorbate <=> Protein histidine + L-Ascorbate 6-phosphate (R07671, EC 2.7.1.194). Catalysed by ascorbate PTS system EIIA or EIIAB component: M395_06850; ascorbate PTS system EIIB component: M395_01430, M395_01655, M395_06860, M395_08400; ascorbate PTS system EIIC component: M395_01435, M395_01660, M395_06855, M395_08395.
Step 2: L-Ascorbate 6-phosphate <=> 3-Dehydro-L-gulonate 6-phosphate. L-Ascorbate 6-phosphate + H2O <=> 3-Dehydro-L-gulonate 6-phosphate (R07677, EC 3.1.1.-). Catalysed by L-ascorbate 6-phosphate lactonase: M395_06845.
Step 3: 3-Dehydro-L-gulonate 6-phosphate <=> L-Xylulose 5-phosphate. 3-Dehydro-L-gulonate 6-phosphate + H+ <=> L-Xylulose 5-phosphate + CO2 (R07125, EC 4.1.1.85). Catalysed by 3-dehydro-L-gulonate-6-phosphate decarboxylase: ulaD (M395_06865).
Step 4: L-Xylulose 5-phosphate <=> L-Ribulose 5-phosphate. L-Ribulose 5-phosphate <=> L-Xylulose 5-phosphate (R03244, EC 5.1.3.22). Catalysed by L-ribulose-5-phosphate 3-epimerase: M395_06870, M395_11835.
Step 5: L-Ribulose 5-phosphate <=> D-Xylulose 5-phosphate (R05850, EC 5.1.3.4). Catalysed by L-ribulose-5-phosphate 4-epimerase: M395_06875, M395_10965.

Reaction sequence 12
Step 1: D-Galacturonate <=> D-Tagaturonate (R01983, EC 5.3.1.12). Catalysed by glucuronate isomerase: M395_11825.
Step 2: D-Tagaturonate <=> D-Altronate. D-Altronate + NAD+ <=> D-Tagaturonate + NADH + H+ (R02555, EC 1.1.1.58). Catalysed by tagaturonate reductase: M395_11815.
Step 3: D-Altronate <=> 2-Dehydro-3-deoxy-D-gluconate. D-Altronate <=> 2-Dehydro-3-deoxy-D-gluconate + H2O (R01540, EC 4.2.1.7). Catalysed by altronate hydrolase: M395_11820.
Step 4: 2-Dehydro-3-deoxy-D-gluconate <=> 2-Dehydro-3-deoxy-6-phospho-D-gluconate. ATP + 2-Dehydro-3-deoxy-D-gluconate <=> ADP + 2-Dehydro-3-deoxy-6-phospho-D-gluconate (R01541, EC 2.7.1.45). Catalysed by 2-dehydro-3-deoxygluconokinase: M395_01200, M395_02965.
Step 5: 2-Dehydro-3-deoxy-6-phospho-D-gluconate <=> Pyruvate + D-Glyceraldehyde 3-phosphate. 2-Dehydro-3-deoxy-6-phospho-D-gluconate <=> D-Glyceraldehyde 3-phosphate + Pyruvate (R05605, EC 4.1.2.14). Catalysed by 2-dehydro-3-deoxyphosphogluconate aldolase / (4S)-4-hydroxy-2-oxoglutarate aldolase: M395_01195.

Reaction sequence 13
Step 1: IMP <=> N6-(1,2-Dicarboxyethyl)-AMP. GTP + IMP + L-Aspartate <=> GDP + Orthophosphate + N6-(1,2-Dicarboxyethyl)-AMP (R01135, EC 6.3.4.4). Catalysed by adenylosuccinate synthase: M395_00065.
Step 2: N6-(1,2-Dicarboxyethyl)-AMP <=> AMP. N6-(1,2-Dicarboxyethyl)-AMP <=> Fumarate + AMP (R01083, EC 4.3.2.2). Catalysed by adenylosuccinate lyase: M395_07510.
Step 3: AMP <=> ADP. ATP + AMP <=> 2 ADP (R00127, EC 2.7.4.3). Catalysed by adenylate kinase: M395_00395.
Step 4: ADP <=> ATP. ATP + NDP <=> ADP + Nucleoside triphosphate (R00331, EC 2.7.4.6). Catalysed by nucleoside-diphosphate kinase: M395_03065.

Reaction sequence 14
Step 1: Tetrahydrofolate <=> 5,10-Methylenetetrahydrofolate. 5,10-Methylenetetrahydrofolate + Glycine + H2O <=> Tetrahydrofolate + L-Serine (R00945, EC 2.1.2.1). Catalysed by glycine hydroxymethyltransferase: glyA (M395_10765).
Step 2: 5,10-Methylenetetrahydrofolate <=> 5,10-Methenyltetrahydrofolate. 5,10-Methylenetetrahydrofolate + NADP+ <=> 5,10-Methenyltetrahydrofolate + NADPH (R01220, EC 1.5.1.5). Catalysed by methylenetetrahydrofolate dehydrogenase (NADP+) / methenyltetrahydrofolate cyclohydrolase: M395_09505.
Step 3: 5,10-Methenyltetrahydrofolate <=> 10-Formyltetrahydrofolate. 5,10-Methenyltetrahydrofolate + H2O <=> 10-Formyltetrahydrofolate + H+ (R01655, EC 3.5.4.9). Catalysed by methylenetetrahydrofolate dehydrogenase (NADP+) / methenyltetrahydrofolate cyclohydrolase: M395_09505.
Step 4: 10-Formyltetrahydrofolate <=> Tetrahydrofolate. Tetrahydrofolate + Formate + ATP <=> ADP + Orthophosphate + 10-Formyltetrahydrofolate (R00943, EC 6.3.4.3). Catalysed by formate--tetrahydrofolate ligase: M395_08190.

Reaction sequence 15
Step 1: Pantothenate <=> D-4'-Phosphopantothenate. ATP + Pantothenate <=> ADP + D-4'-Phosphopantothenate (R03018, EC 2.7.1.33). Catalysed by type I pantothenate kinase: M395_00180.
Step 2: D-4'-Phosphopantothenate <=> (R)-4'-Phosphopantothenoyl-L-cysteine. CTP + D-4'-Phosphopantothenate + L-Cysteine <=> CMP + Diphosphate + (R)-4'-Phosphopantothenoyl-L-cysteine (R04231, EC 6.3.2.5). Catalysed by phosphopantothenate---cysteine ligase (CTP): M395_03370.
Step 3: (R)-4'-Phosphopantothenoyl-L-cysteine <=> Pantetheine 4'-phosphate. (R)-4'-Phosphopantothenoyl-L-cysteine <=> Pantetheine 4'-phosphate + CO2 (R03269, EC 4.1.1.36). Catalysed by phosphopantothenoylcysteine decarboxylase: M395_03365.
Step 4: Pantetheine 4'-phosphate <=> Dephospho-CoA. ATP + Pantetheine 4'-phosphate <=> Diphosphate + Dephospho-CoA (R03035, EC 2.7.7.3). Catalysed by pantetheine-phosphate adenylyltransferase: M395_07685.
Step 5: Dephospho-CoA <=> CoA. ATP + Dephospho-CoA <=> ADP + CoA (R00130, EC 2.7.1.24). Catalysed by dephospho-CoA kinase: M395_06170.

Reaction sequence 16
Step 1: D-Galactose <=> alpha-D-Galactose (R10619, EC 5.1.3.3). Catalysed by aldose 1-epimerase: M395_01945, M395_02095, M395_02325.
Step 2: alpha-D-Galactose <=> alpha-D-Galactose 1-phosphate. ATP + alpha-D-Galactose <=> ADP + alpha-D-Galactose 1-phosphate (R01092, EC 2.7.1.6). Catalysed by galactokinase: M395_02320.
Step 3: alpha-D-Galactose 1-phosphate + UDP-glucose <=> UDP-alpha-D-galactose + D-Glucose 1-phosphate. UDP-glucose + alpha-D-Galactose 1-phosphate <=> D-Glucose 1-phosphate + UDP-alpha-D-galactose (R00955, EC 2.7.7.12). Catalysed by UDPglucose--hexose-1-phosphate uridylyltransferase: M395_05460.
Step 4: UDP-alpha-D-galactose <=> UDP-glucose. UDP-glucose <=> UDP-alpha-D-galactose (R00291, EC 5.1.3.2). Catalysed by UDP-glucose 4-epimerase: M395_05455, M395_09145.

Reaction sequence 17 (genes listed for only part of it)
Step 1: Acetyl-CoA <=> Malonyl-CoA. ATP + Acetyl-CoA + HCO3- <=> ADP + Orthophosphate + Malonyl-CoA (R00742, EC 6.4.1.2). Catalysed by acetyl-CoA carboxylase, biotin carboxylase subunit: M395_06540; acetyl-CoA carboxylase carboxyl transferase subunit alpha: M395_06550; acetyl-CoA carboxylase carboxyl transferase subunit beta: M395_06545; acetyl-CoA carboxylase biotin carboxyl carrier protein: M395_06530.
Step 2: Malonyl-CoA <=> Malonyl-[acyl-carrier protein]. Malonyl-CoA + Acyl-carrier protein <=> CoA + Malonyl-[acyl-carrier protein] (R01626, EC 2.3.1.39). Catalysed by [acyl-carrier-protein] S-malonyltransferase: M395_06515.
Step 3: From the substrate of step 1: Acetyl-CoA <=> Acetyl-[acyl-carrier protein]. Reaction R01624. No gene is listed for this step.
Step 4: Acetyl-[acyl-carrier protein] + Malonyl-[acyl-carrier protein] <=> Acetoacetyl-[acp]. Reaction R04355 (M395_06525), as in step 1 of reaction sequence 1.
- Alternative to steps 3-4: Acetyl-CoA + Malonyl-[acyl-carrier protein] <=> Acetoacetyl-[acp]. Acetyl-CoA + Malonyl-[acyl-carrier protein] <=> Acetoacetyl-[acp] + CoA + CO2 (R10707, EC 2.3.1.180). Catalysed by 3-oxoacyl-[acyl-carrier-protein] synthase III: M395_06505.

Reaction sequence 18
Step 1: Pyruvate + Thiamin diphosphate => 2-(alpha-Hydroxyethyl)thiamine diphosphate. Pyruvate + Thiamin diphosphate <=> 2-(alpha-Hydroxyethyl)thiamine diphosphate + CO2 (R00014, EC 1.2.4.1, 2.2.1.6). Catalysed by pyruvate dehydrogenase E1 component subunit alpha: M395_07610; pyruvate dehydrogenase E1 component subunit beta: M395_07615; acetolactate synthase I/II/III large subunit: M395_05045.
Step 2: 2-(alpha-Hydroxyethyl)thiamine diphosphate + Enzyme N6-(lipoyl)lysine <=> [Dihydrolipoyllysine-residue acetyltransferase] S-acetyldihydrolipoyllysine + Thiamin diphosphate (R03270, EC 1.2.4.1). Catalysed by pyruvate dehydrogenase E1 component subunit alpha: M395_07610; pyruvate dehydrogenase E1 component subunit beta: M395_07615.
Step 3: [Dihydrolipoyllysine-residue acetyltransferase] S-acetyldihydrolipoyllysine => Acetyl-CoA + Enzyme N6-(dihydrolipoyl)lysine. Acetyl-CoA + Enzyme N6-(dihydrolipoyl)lysine <=> CoA + [Dihydrolipoyllysine-residue acetyltransferase] S-acetyldihydrolipoyllysine (R02569, EC 2.3.1.12). Catalysed by pyruvate dehydrogenase E2 component (dihydrolipoyllysine-residue acetyltransferase): M395_07620.

Name of this pathway: Metabolic pathways - Enterococcus faecium T110
KEGG pathway eft01100
Class: Pathway map
